Starch and sucrose metabolism - Curtobacterium sp. 458
KEGG pathway curb00500
Organism: Curtobacterium sp. 458 (Prokaryotes > Bacteria > Actinomycetota > Curtobacterium)
The steps and any description are KEGG's general ones. This genome's genes are matched to them by orthology.
Only part of this genome's gene assignments is listed here.
Class: Metabolism > Carbohydrate metabolism

Reactions
* Maltodextrin <=> 1-alpha-D-[(1->4)-alpha-D-Glucosyl](n-1)-alpha-D-glucopyranoside (R01824, EC 5.4.99.15). Catalysed by (1->4)-alpha-D-glucan 1-alpha-D-glucosylmutase: treY (QPJ90_17685).
* 1-alpha-D-[(1->4)-alpha-D-Glucosyl](n-1)-alpha-D-glucopyranoside => alpha,alpha-Trehalose. 1-alpha-D-[(1->4)-alpha-D-Glucosyl](n-1)-alpha-D-glucopyranoside + H2O <=> alpha,alpha-Trehalose + Maltodextrin (R11256, EC 3.2.1.141). Catalysed by maltooligosyltrehalose trehalohydrolase: treZ (QPJ90_17690).
* D-Glucose 1-phosphate <=> D-Glucose 6-phosphate (R08639, EC 5.4.2.2). Catalysed by phosphoglucomutase: pgm (QPJ90_01730).
* Cellobiose => D-Glucose. Cellobiose + H2O <=> 2 D-Glucose (R00306, EC 3.2.1.21). Catalysed by beta-glucosidase: QPJ90_02590.
* Cellodextrin => Cellobiose + D-Glucose. Cellodextrin + (n-2) H2O <=> (n-2) D-Glucose + Cellobiose (R02887, EC 3.2.1.21). Catalysed by beta-glucosidase: QPJ90_02590.
* beta-D-Glucoside => D-Glucose. beta-D-Glucoside + H2O <=> D-Glucose + ROH (R03527, EC 3.2.1.21). Catalysed by beta-glucosidase: QPJ90_02590.
